A KEGG organism pathway
Organism: Corynebacterium pseudotuberculosis 1/06-A (Prokaryotes > Bacteria > Actinomycetota > Corynebacterium)
Derived from the reference map by orthology, which does not show that the pathway is active here.

Reaction sequence 1
1. ADP => dADP. dADP + Thioredoxin disulfide + H2O <=> Thioredoxin + ADP (R02017, EC 1.17.4.1). Catalysed by ribonucleoside-diphosphate reductase alpha chain: nrdE (Cp106_1632); ribonucleoside-diphosphate reductase beta chain: nrdF2 (Cp106_1629), nrdF (Cp106_1683).
2. dADP <=> dATP. ATP + dADP <=> ADP + dATP (R01137, EC 2.7.4.6). Catalysed by nucleoside-diphosphate kinase: ndk (Cp106_1550).
3. New starting compound: GDP => dGDP. dGDP + Thioredoxin disulfide + H2O <=> GDP + Thioredoxin (R02019, EC 1.17.4.1). Catalysed by ribonucleoside-diphosphate reductase alpha chain: nrdE; ribonucleoside-diphosphate reductase beta chain: nrdF2, nrdF.
4. dGDP <=> dGTP. ATP + dGDP <=> ADP + dGTP (R01857, EC 2.7.4.6). Catalysed by nucleoside-diphosphate kinase: ndk.
5. New starting compound: CDP => dCDP. dCDP + Thioredoxin disulfide + H2O <=> Thioredoxin + CDP (R02024, EC 1.17.4.1). Catalysed by ribonucleoside-diphosphate reductase alpha chain: nrdE; ribonucleoside-diphosphate reductase beta chain: nrdF2, nrdF.
6. dCDP <=> dCTP. ATP + dCDP <=> ADP + dCTP (R02326, EC 2.7.4.6). Catalysed by nucleoside-diphosphate kinase: ndk.
7. New starting compound: UDP <=> dUDP. dUDP + Thioredoxin disulfide + H2O <=> Thioredoxin + UDP (R02018, EC 1.17.4.1). Catalysed by ribonucleoside-diphosphate reductase alpha chain: nrdE; ribonucleoside-diphosphate reductase beta chain: nrdF2, nrdF.
8. dUDP <=> dUTP. ATP + dUDP <=> ADP + dUTP (R02331, EC 2.7.4.6). Catalysed by nucleoside-diphosphate kinase: ndk.

Reaction sequence 2
1. UDP <=> dUDP. Reaction R02018 (nrdE, nrdF2, nrdF), as in step 7 of reaction sequence 1.
2. dUDP <=> dUTP. Reaction R02331 (ndk), as in step 8 of reaction sequence 1.
3. dUTP => dUMP. dUTP + H2O <=> dUMP + Diphosphate (R02100, EC 3.6.1.23). Catalysed by dUTP diphosphatase: dut (Cp106_1182).
4. dUMP => dTMP. dUMP + 5,10-Methylenetetrahydrofolate <=> Dihydrofolate + dTMP (R02101, EC 2.1.1.45). Catalysed by thymidylate synthase: thyA (Cp106_0617). Alternatively: 5,10-Methylenetetrahydrofolate + dUMP + NADPH + H+ <=> Tetrahydrofolate + dTMP + NADP+ (R06613, EC 2.1.1.148). Catalysed by thymidylate synthase (FAD): thyX (Cp106_1245).
5. dTMP => dTDP. ATP + dTMP <=> ADP + dTDP (R02094, EC 2.7.4.9). Catalysed by dTMP kinase: tmk (Cp106_0504).
6. dTDP <=> dTTP. ATP + dTDP <=> ADP + dTTP (R02093, EC 2.7.4.6). Catalysed by nucleoside-diphosphate kinase: ndk.

Reaction sequence 3
1. IMP => Xanthosine 5'-phosphate. IMP + NAD+ + H2O <=> Xanthosine 5'-phosphate + NADH + H+ (R01130, EC 1.1.1.205). Catalysed by IMP dehydrogenase: guaB (Cp106_0415), guaB2 (Cp106_0416).
2. Xanthosine 5'-phosphate => GMP. ATP + Xanthosine 5'-phosphate + Ammonia <=> AMP + Diphosphate + GMP (R01230, EC 6.3.5.2). Catalysed by GMP synthase (glutamine-hydrolysing): guaA (Cp106_0418), Cp106_1061. Alternatively: ATP + Xanthosine 5'-phosphate + L-Glutamine + H2O <=> AMP + Diphosphate + GMP + L-Glutamate (R01231, EC 6.3.5.2). Catalysed by GMP synthase (glutamine-hydrolysing): guaA, Cp106_1061.
3. GMP <=> GDP. ATP + GMP <=> ADP + GDP (R00332, EC 2.7.4.8). Catalysed by guanylate kinase: gmk (Cp106_1107).
4. GDP <=> GTP. ATP + GDP <=> ADP + GTP (R00330, EC 2.7.4.6). Catalysed by nucleoside-diphosphate kinase: ndk.

Reaction sequence 4
1. IMP => N6-(1,2-Dicarboxyethyl)-AMP. GTP + IMP + L-Aspartate <=> GDP + Orthophosphate + N6-(1,2-Dicarboxyethyl)-AMP (R01135, EC 6.3.4.4). Catalysed by adenylosuccinate synthase: purA (Cp106_1809).
2. N6-(1,2-Dicarboxyethyl)-AMP => AMP. N6-(1,2-Dicarboxyethyl)-AMP <=> Fumarate + AMP (R01083, EC 4.3.2.2). Catalysed by adenylosuccinate lyase: purB (Cp106_1692).
3. AMP <=> ADP. ATP + AMP <=> 2 ADP (R00127, EC 2.7.4.3). Catalysed by adenylate kinase: adk (Cp106_0376).
4. ADP <=> ATP. ATP + NDP <=> ADP + Nucleoside triphosphate (R00331, EC 2.7.4.6). Catalysed by nucleoside-diphosphate kinase: ndk.

Reaction sequence 5 (genes listed for only part of it)
1. AMP => IMP. Reaction R00181. No gene is listed for this step.
2. IMP => Inosine. IMP + H2O <=> Inosine + Orthophosphate (R01126, EC 3.1.3.5). Catalysed by 5'-nucleotidase: Cp106_1463.
3. From the substrate of step 1: AMP => Adenosine. AMP + H2O <=> Adenosine + Orthophosphate (R00183, EC 3.1.3.5). Catalysed by 5'-nucleotidase: Cp106_1463.
4. Adenosine => Inosine. Adenosine + H2O <=> Inosine + Ammonia (R01560, EC 3.5.4.4). Catalysed by adenosine deaminase: add (Cp106_0455); purine-nucleoside/S-methyl-5'-thioadenosine phosphorylase / adenosine deaminase: Cp106_1370.
5. Inosine <=> Hypoxanthine. Inosine + Orthophosphate <=> Hypoxanthine + alpha-D-Ribose 1-phosphate (R01863, EC 2.4.2.1). Catalysed by purine-nucleoside phosphorylase: deoD (Cp106_0161); purine-nucleoside/S-methyl-5'-thioadenosine phosphorylase / adenosine deaminase: Cp106_1370.
6. Hypoxanthine => Xanthine. Reaction R01768 or R01769. No gene is listed for this step.
7. Xanthine => Urate. Reaction R02103 or R02107. No gene is listed for this step.

Reaction sequence 6 (genes listed for only part of it)
1. UMP <=> UDP. ATP + UMP <=> ADP + UDP (R00158, EC 2.7.4.22). Catalysed by uridylate kinase: pyrH (Cp106_1287).
2. UDP <=> UTP. ATP + UDP <=> ADP + UTP (R00156, EC 2.7.4.6). Catalysed by nucleoside-diphosphate kinase: ndk.
3. UTP => CTP. Reaction R00571 or R00573. No gene is listed for this step.
4. CTP <=> CDP. ATP + CDP <=> ADP + CTP (R00570, EC 2.7.4.6). Catalysed by nucleoside-diphosphate kinase: ndk.

Reaction sequence 7 (genes listed for only part of it)
1. GMP => Guanosine. GMP + H2O <=> Guanosine + Orthophosphate (R01227, EC 3.1.3.5). Catalysed by 5'-nucleotidase: Cp106_1463.
2. Guanosine <=> Guanine. Guanosine + Orthophosphate <=> Guanine + alpha-D-Ribose 1-phosphate (R02147, EC 2.4.2.1). Catalysed by purine-nucleoside phosphorylase: deoD; purine-nucleoside/S-methyl-5'-thioadenosine phosphorylase / adenosine deaminase: Cp106_1370.
3. Guanine => Xanthine. Reaction R01676. No gene is listed for this step.
4. Xanthine => Urate. Reaction R02103 or R02107. No gene is listed for this step.

Further reactions
AMP => Adenine. AMP + H2O <=> Adenine + D-Ribose 5-phosphate (R00182, EC 3.2.2.4). Catalysed by AMP nucleosidase: amn (Cp106_0064).
Adenine <=> AMP. AMP + Diphosphate <=> Adenine + 5-Phospho-alpha-D-ribose 1-diphosphate (R00190, EC 2.4.2.7). Catalysed by adenine phosphoribosyltransferase: apt (Cp106_1150).
Hypoxanthine => IMP. IMP + Diphosphate <=> Hypoxanthine + 5-Phospho-alpha-D-ribose 1-diphosphate (R01132, EC 2.4.2.8). Catalysed by hypoxanthine phosphoribosyltransferase: hpt (Cp106_1752).
GMP => IMP. IMP + Ammonia + NADP+ <=> GMP + NADPH + H+ (R01134, EC 1.7.1.7). Catalysed by GMP reductase: Cp106_1434.
dGTP => Deoxyguanosine. dGTP + H2O <=> Deoxyguanosine + Triphosphate (R01856, EC 3.1.5.1). Catalysed by dGTPase: dgt (Cp106_1473).
dGMP => Deoxyguanosine. dGMP + H2O <=> Deoxyguanosine + Orthophosphate (R01968, EC 3.1.3.5). Catalysed by 5'-nucleotidase: Cp106_1463.
Deoxyguanosine <=> Guanine. Deoxyguanosine + Orthophosphate <=> Guanine + 2-Deoxy-D-ribose 1-phosphate (R01969, EC 2.4.2.1). Catalysed by purine-nucleoside phosphorylase: deoD.
Guanine => GMP. GMP + Diphosphate <=> Guanine + 5-Phospho-alpha-D-ribose 1-diphosphate (R01229, EC 2.4.2.8). Catalysed by hypoxanthine phosphoribosyltransferase: hpt.
dGMP <=> dGDP. ATP + dGMP <=> ADP + dGDP (R02090, EC 2.7.4.8). Catalysed by guanylate kinase: gmk.
Uracil => UMP. UMP + Diphosphate <=> Uracil + 5-Phospho-alpha-D-ribose 1-diphosphate (R00966, EC 2.4.2.9). Catalysed by uracil phosphoribosyltransferase: upp (Cp106_0459); pyrimidine operon attenuation protein / uracil phosphoribosyltransferase: pyrR (Cp106_1115).
UMP => Uridine. UMP + H2O <=> Uridine + Orthophosphate (R00963, EC 3.1.3.5). Catalysed by 5'-nucleotidase: Cp106_1463.
Uridine => Uracil. Uridine + H2O <=> Uracil + D-Ribose (R01080, EC 3.2.2.3). Catalysed by inosine/uridine nucleosidase: iunH2 (Cp106_1733).
CMP => Cytidine. CMP + H2O <=> Cytidine + Orthophosphate (R00511, EC 3.1.3.5). Catalysed by 5'-nucleotidase: Cp106_1463.
CMP <=> CDP. ATP + CMP <=> ADP + CDP (R00512, EC 2.7.4.25). Catalysed by CMP/dCMP kinase: cmk (Cp106_0963).
Cytidine => Uridine. Cytidine + H2O <=> Uridine + Ammonia (R01878, EC 3.5.4.5). Catalysed by cytidine deaminase: cdd (Cp106_1946).
dUMP => dUDP. ATP + dUMP <=> ADP + dUDP (R02098, EC 2.7.4.9). Catalysed by dTMP kinase: tmk.
dUMP => Deoxyuridine. dUMP + H2O <=> Deoxyuridine + Orthophosphate (R02102, EC 3.1.3.5). Catalysed by 5'-nucleotidase: Cp106_1463.
dCMP => Deoxycytidine. dCMP + H2O <=> Deoxycytidine + Orthophosphate (R01664, EC 3.1.3.5). Catalysed by 5'-nucleotidase: Cp106_1463.
dCMP <=> dCDP. ATP + dCMP <=> ADP + dCDP (R01665, EC 2.7.4.25). Catalysed by CMP/dCMP kinase: cmk.
Deoxycytidine => Deoxyuridine. Deoxycytidine + H2O <=> Deoxyuridine + Ammonia (R02485, EC 3.5.4.5). Catalysed by cytidine deaminase: cdd.
dCTP => dUTP. dCTP + H2O <=> dUTP + Ammonia (R02325, EC 3.5.4.13). Catalysed by dCTP deaminase: dcd (Cp106_1888).
dTMP => Thymidine. dTMP + H2O <=> Thymidine + Orthophosphate (R01569, EC 3.1.3.5). Catalysed by 5'-nucleotidase: Cp106_1463.
Thymidine <=> Thymine. Thymidine + Orthophosphate <=> Thymine + 2-Deoxy-D-ribose 1-phosphate (R01570, EC 2.4.2.4). Catalysed by thymidine phosphorylase: deoA (Cp106_1947).
dTTP => dTMP. dTTP + H2O <=> dTMP + Diphosphate (R11323, EC 3.6.1.-). Catalysed by nucleoside triphosphate pyrophosphatase: maf (Cp106_0473).
Inosine => Hypoxanthine. Inosine + H2O <=> Hypoxanthine + D-Ribose (R01770, EC 3.2.2.2). Catalysed by inosine/uridine nucleosidase: iunH2.
Adenosine <=> Adenine. Adenosine + Orthophosphate <=> Adenine + alpha-D-Ribose 1-phosphate (R01561, EC 2.4.2.1). Catalysed by purine-nucleoside phosphorylase: deoD; purine-nucleoside/S-methyl-5'-thioadenosine phosphorylase / adenosine deaminase: Cp106_1370.
Xanthine => Xanthosine 5'-phosphate. Xanthosine 5'-phosphate + Diphosphate <=> Xanthine + 5-Phospho-alpha-D-ribose 1-diphosphate (R02142, EC 2.4.2.8). Catalysed by hypoxanthine phosphoribosyltransferase: hpt.
Xanthosine 5'-phosphate => Xanthosine. Xanthosine 5'-phosphate + H2O <=> Xanthosine + Orthophosphate (R02719, EC 3.1.3.5). Catalysed by 5'-nucleotidase: Cp106_1463.
Xanthosine <=> Xanthine. Xanthosine + Orthophosphate <=> Xanthine + alpha-D-Ribose 1-phosphate (R02297, EC 2.4.2.1). Catalysed by purine-nucleoside phosphorylase: deoD.
ATP => dATP. ATP + Formate <=> dATP + CO2 + H2O (R11634, EC 1.1.98.6). Catalysed by ribonucleoside-triphosphate reductase (formate): nrdD (Cp106_0324).
GTP => dGTP. GTP + Formate <=> dGTP + CO2 + H2O (R11633, EC 1.1.98.6). Catalysed by ribonucleoside-triphosphate reductase (formate): nrdD.
UTP => UMP. UTP + H2O <=> UMP + Diphosphate (R00662, EC 3.6.1.-). Catalysed by nucleoside triphosphate pyrophosphatase: maf.
UTP => dUTP. UTP + Formate <=> dUTP + CO2 + H2O (R11635, EC 1.1.98.6). Catalysed by ribonucleoside-triphosphate reductase (formate): nrdD.
CTP => CMP. CTP + H2O <=> CMP + Diphosphate (R00515, EC 3.6.1.-). Catalysed by nucleoside triphosphate pyrophosphatase: maf.
CTP => dCTP. CTP + Formate <=> dCTP + CO2 + H2O (R11636, EC 1.1.98.6). Catalysed by ribonucleoside-triphosphate reductase (formate): nrdD.
XTP => Xanthosine 5'-phosphate. XTP + H2O <=> Xanthosine 5'-phosphate + Diphosphate (R02720, EC 3.6.1.66). Catalysed by XTP/dITP diphosphohydrolase: Cp106_1613.
dIDP <=> dITP. ATP + dIDP <=> ADP + dITP (R03530, EC 2.7.4.6). Catalysed by nucleoside-diphosphate kinase: ndk.
dITP => 2'-Deoxyinosine 5'-phosphate. dITP + H2O <=> 2'-Deoxyinosine 5'-phosphate + Diphosphate (R03531, EC 3.6.1.66). Catalysed by XTP/dITP diphosphohydrolase: Cp106_1613.
2'-Deoxyinosine 5'-phosphate => Deoxyinosine. 2'-Deoxyinosine 5'-phosphate + H2O <=> Deoxyinosine + Orthophosphate (R12958, EC 3.1.3.5). Catalysed by 5'-nucleotidase: Cp106_1463.
Deoxyinosine <=> Hypoxanthine. Deoxyinosine + Orthophosphate <=> Hypoxanthine + 2-Deoxy-D-ribose 1-phosphate (R02748, EC 2.4.2.1). Catalysed by purine-nucleoside phosphorylase: deoD.
IDP <=> ITP. ATP + IDP <=> ADP + ITP (R00722, EC 2.7.4.6). Catalysed by nucleoside-diphosphate kinase: ndk.
dAMP <=> dADP. ATP + dAMP <=> ADP + dADP (R01547, EC 2.7.4.3). Catalysed by adenylate kinase: adk.
dAMP => Deoxyadenosine. dAMP + H2O <=> Deoxyadenosine + Orthophosphate (R02088, EC 3.1.3.5). Catalysed by 5'-nucleotidase: Cp106_1463.
Deoxyadenosine => Deoxyinosine. Deoxyadenosine + H2O <=> Deoxyinosine + Ammonia (R02556, EC 3.5.4.4). Catalysed by adenosine deaminase: add.
Deoxyadenosine <=> Adenine. Deoxyadenosine + Orthophosphate <=> Adenine + 2-Deoxy-D-ribose 1-phosphate (R02557, EC 2.4.2.1). Catalysed by purine-nucleoside phosphorylase: deoD.

Name of this pathway: Nucleotide metabolism - Corynebacterium pseudotuberculosis 1/06-A
KEGG pathway cod01232
Class: Pathway map

Modules complete in this genome
Adenine ribonucleotide biosynthesis, IMP => ADP,ATP (M00049)
Guanine ribonucleotide biosynthesis, IMP => GDP,GTP (M00050)
Deoxyribonucleotide biosynthesis, ADP/GDP/CDP/UDP => dATP/dGTP/dCTP/dUTP (M00053)
Pyrimidine deoxyribonucleotide biosynthesis, UDP => dTTP (M00938)
